Transport, Golgi in Yarrowia lipolytica CLIB122
Subsystem of blankName (JBiaggi/GECKO), a genome-scale metabolic model of Yarrowia lipolytica CLIB122. It holds 10 reactions.

1. GDP transport
   GDP [Golgi] -> GDP [cytoplasm]

2. GDP transport (reversible)
   GDP [cytoplasm] -> GDP [Golgi]

3. water diffusion
   H2O [cytoplasm] -> H2O [Golgi]

4. water diffusion (reversible)
   H2O [Golgi] -> H2O [cytoplasm]

5. complex sphingolipid transport
   complex sphingolipid [Golgi] -> complex sphingolipid [cytoplasm]

6. complex sphingolipid transport (reversible)
   complex sphingolipid [cytoplasm] -> complex sphingolipid [Golgi]

7. GDP-alpha-D-mannose transport
   GDP-alpha-D-mannose [cytoplasm] -> GDP-alpha-D-mannose [Golgi]

8. GDP-alpha-D-mannose transport (reversible)
   GDP-alpha-D-mannose [Golgi] -> GDP-alpha-D-mannose [cytoplasm]

9. H+ diffusion
   H+_p+1 [cytoplasm] -> H+_p+1 [Golgi]

10. H+ diffusion (reversible)
   H+_p+1 [Golgi] -> H+_p+1 [cytoplasm]